745368.0 (lanl/friendlyNets): Pyrimidine metabolism
Organism: Gemmiger formicilis
51 reactions and 31 genes.
The model file names no subsystems; reactions are grouped by the subsystem or pathway that their identifiers have in BiGG, VMH, KEGG or MetaCyc, so a group may be only a fragment of its pathway.

1. ATP:CMP phosphotransferase, EC 2.7.4.14, 2.7.4.25
   ATP + CMP + H+ <=> ADP + CDP  (cytosol)
   Genes: WP_270460044.1 or WP_270461833.1 or ACDE48_RS06675

2. 2'-Deoxycytidine diphosphate:oxidized-thioredoxin 2'-oxidoreductase, EC 1.17.4.1
   CDP + trdrd => H2O + dCDP + trdox  (cytosol)
   Genes: WP_270459697.1 or WP_270459699.1

3. ATP:dCMP phosphotransferase, EC 2.7.4.14, 2.7.4.25
   dCMP + ATP + H+ <=> dCDP + ADP  (cytosol)
   Genes: WP_270460044.1 or WP_270461833.1 or ACDE48_RS06675

4. dCTP:cytidine 5'-phosphotransferase, EC 2.7.1.48
   dCTP + Cytidine <=> CMP + H+ + dCDP  (cytosol)
   Genes: ACDE48_RS12225 or WP_078783993.1 or WP_270461796.1

5. dCTP:uridine 5'-phosphotransferase, EC 2.7.1.48
   Uridine + dCTP <=> H+ + UMP + dCDP  (cytosol)
   Genes: ACDE48_RS12225 or WP_078783993.1 or WP_270461796.1

6. dATP:uridine 5'-phosphotransferase, EC 2.7.1.48
   dATP + Uridine <=> dADP + H+ + UMP  (cytosol)
   Genes: ACDE48_RS12225 or WP_078783993.1 or WP_270461796.1

7. dGTP:uridine 5'-phosphotransferase, EC 2.7.1.48
   dGTP + Uridine <=> H+ + UMP + dGDP  (cytosol)
   Genes: ACDE48_RS12225 or WP_078783993.1 or WP_270461796.1

8. ATP:UMP phosphotransferase, EC 2.7.4.14, 2.7.4.22, 2.7.4.4
   ATP + H+ + UMP <=> ADP + UDP  (cytosol)
   Genes: WP_078783964.1

9. dUTP:uridine 5'-phosphotransferase, EC 2.7.1.48
   Uridine + dUTP <=> H+ + UMP + dUDP  (cytosol)
   Genes: ACDE48_RS12225 or WP_078783993.1 or WP_270461796.1

10. ITP:uridine 5'-phosphotransferase, EC 2.7.1.48
   ITP + Uridine <=> H+ + IDP + UMP  (cytosol)
   Genes: ACDE48_RS12225 or WP_078783993.1

11. ITP:cytidine 5'-phosphotransferase, EC 2.7.1.48
   ITP + Cytidine <=> IDP + CMP + H+  (cytosol)
   Genes: ACDE48_RS12225 or WP_078783993.1

12. dUTP:cytidine 5'-phosphotransferase, EC 2.7.1.48
   dUTP + Cytidine <=> dUDP + CMP + H+  (cytosol)
   Genes: ACDE48_RS12225 or WP_078783993.1 or WP_270461796.1

13. ATP:dUMP phosphotransferase, EC 2.7.4.4, 2.7.4.9
   ATP + H+ + dUMP <=> ADP + dUDP  (cytosol)
   Genes: WP_270459022.1

14. dGTP:cytidine 5'-phosphotransferase, EC 2.7.1.48
   dGTP + Cytidine <=> CMP + H+ + dGDP  (cytosol)
   Genes: ACDE48_RS12225 or WP_078783993.1 or WP_270461796.1

15. dATP:cytidine 5'-phosphotransferase, EC 2.7.1.48
   dATP + Cytidine <=> CMP + H+ + dADP  (cytosol)
   Genes: ACDE48_RS12225 or WP_078783993.1 or WP_270461796.1

16. NADPH:oxidized-thioredoxin oxidoreductase, EC 1.6.4.5, 1.8.1.9
   NADPH + H+ + trdox <=> NADP + trdrd  (cytosol)
   Genes: WP_270459701.1 or WP_270459677.1

17. 2'-Deoxyuridine 5'-triphosphate:oxydized-thioredoxin 2'-oxidoreductase, EC 1.17.4.2
   trdrd + CTP => trdox + H2O + dCTP  (cytosol)
   Genes: nrdD

18. 2'-Deoxyuridine 5'-triphosphate:oxydized-thioredoxin 2'-oxidoreductase, EC 1.17.4.2
   UTP + trdrd => H2O + dUTP + trdox  (cytosol)
   Genes: nrdD

19. dUTP nucleotidohydrolase, EC 3.6.1.19, 3.6.1.23
   H2O + dUTP => PPi + 2 H+ + dUMP  (cytosol)
   Genes: WP_270461233.1

20. 2'-Deoxyuridine 5'-diphosphate:oxidized-thioredoxin 2'-oxidoreductase, EC 1.17.4.1
   UDP + trdrd => H2O + dUDP + trdox  (cytosol)
   Genes: WP_270459697.1 or WP_270459699.1

21. ATP:CDP phosphotransferase, EC 2.7.4.6
   ATP + CDP => ADP + CTP  (cytosol)

22. CTP diphosphohydrolase (diphosphate-forming), EC 3.6.1.-, 3.6.1.65, 3.6.1.8
   H2O + CTP => PPi + CMP + 2 H+  (cytosol)
   Genes: WP_270460656.1

23. dCMP aminohydrolase, EC 3.5.4.12
   H2O + H+ + dCMP => dUMP + NH3  (cytosol)
   Genes: ACDE48_RS12075

24. (S)-Dihydroorotate amidohydrolase, EC 3.5.2.3
   S-Dihydroorotate + H2O <=> N-Carbamoyl-L-aspartate + H+  (cytosol)
   Genes: ACDE48_RS09630

25. GTP:cytidine 5'-phosphotransferase, EC 2.7.1.-, 2.7.1.48
   GTP + Cytidine => GDP + CMP + H+  (cytosol)
   Genes: ACDE48_RS12225 or WP_078783993.1

26. thymidine:phosphate deoxy-alpha-D-ribosyltransferase, EC 2.4.2.2, 2.4.2.4
   Thymidine + Phosphate <=> Thymine + deoxyribose-1-phosphate  (cytosol)
   Genes: WP_270460691.1

27. deoxyuridine:orthophosphate 2-deoxy-D-ribosyltransferase, EC 2.4.2.1, 2.4.2.23, 2.4.2.3
   Phosphate + Deoxyuridine <=> Uracil + deoxyribose-1-phosphate  (cytosol)
   Genes: deoD or WP_270460691.1

28. UMP:diphosphate phospho-alpha-D-ribosyltransferase, EC 2.4.2.9
   Uracil + PRPP => PPi + H+ + UMP  (cytosol)
   Genes: upp

29. Uridine:phosphate alpha-D-ribosyltransferase, EC 2.4.2.2, 2.4.2.3
   Phosphate + Uridine <=> Uracil + Ribose 1-phosphate  (cytosol)
   Genes: WP_270460691.1

30. Cytidine:orthophosphate alpha-D-ribosyltransferase, EC 2.4.2.2
   Phosphate + Cytidine <=> Cytosine + Ribose 1-phosphate  (cytosol)
   Genes: WP_270460691.1

31. dTTP:cytidine 5'-phosphotransferase, EC 2.7.1.48
   TTP + Cytidine => CMP + H+ + dTDP  (cytosol)
   Genes: ACDE48_RS12225 or WP_078783993.1 or WP_270461796.1

32. ATP:dTMP phosphotransferase, EC 2.7.4.12, 2.7.4.13, 2.7.4.9
   ATP + H+ + dTMP <=> ADP + dTDP  (cytosol)
   Genes: WP_270459022.1

33. hydrogen-carbonate:L-glutamine amido-ligase (ADP-forming, carbamate-phosphorylating), EC 6.3.5.5
   H2O + 2 ATP + L-Glutamine + H2CO3 => 2 ADP + Phosphate + L-Glutamate + 2 H+ + Carbamoylphosphate  (cytosol)
   Genes: WP_270460263.1 and WP_147609542.1

34. Carbamoyl-phosphate:L-aspartate carbamoyltransferase, EC 2.1.3.2
   L-Aspartate + Carbamoylphosphate => Phosphate + H+ + N-Carbamoyl-L-aspartate  (cytosol)
   Genes: ACDE48_RS01520 or WP_078783728.1

35. ATP:cytidine 5'-phosphotransferase, EC 2.7.1.-, 2.7.1.213, 2.7.1.48
   ATP + Cytidine => ADP + CMP + H+  (cytosol)
   Genes: ACDE48_RS12225 or WP_078783993.1

36. (S)-dihydroorotate:NAD+ oxidoreductase, EC 1.3.1.14, 1.3.3.2
   NAD + S-Dihydroorotate <=> NADH + H+ + Orotate  (cytosol)
   Genes: ACDE48_RS09640 or ACDE48_RS09645

37. Orotidine-5'-phosphate:diphosphate phospho-alpha-D-ribosyl-transferase, EC 2.4.2.10
   Orotate + PRPP => PPi + H+ + Orotidylic acid  (cytosol)
   Genes: pyrE

38. orotidine-5'-phosphate carboxy-lyase (UMP-forming), EC 4.1.1.23
   Orotidylic acid + H+ => UMP + CO2  (cytosol)
   Genes: WP_270460266.1

39. ATP:thymidine 5'-phosphotransferase, EC 2.7.1.21
   ATP + Thymidine => dTMP + ADP + H+  (cytosol)
   Genes: ACDE48_RS13225

40. Deoxycytidine aminohydrolase, EC 3.5.4.14, 3.5.4.5
   Deoxycytidine + H2O + H+ => NH3 + Deoxyuridine  (cytosol)
   Genes: ACDE48_RS12100

41. ATP:deoxyuridine 5'-phosphotransferase, EC 2.7.1.21
   Deoxyuridine + ATP => ADP + H+ + dUMP  (cytosol)
   Genes: ACDE48_RS13225

42. Cytidine aminohydrolase, EC 3.5.4.5
   H2O + H+ + Cytidine => NH3 + Uridine  (cytosol)
   Genes: ACDE48_RS12100

43. dTTP:uridine 5'-phosphotransferase, EC 2.7.1.48
   Uridine + TTP => H+ + UMP + dTDP  (cytosol)
   Genes: ACDE48_RS12225 or WP_078783993.1 or WP_270461796.1

44. UTP:uridine 5'-phosphotransferase, EC 2.7.1.48
   UTP + Uridine => UDP + H+ + UMP  (cytosol)
   Genes: ACDE48_RS12225 or WP_078783993.1 or WP_270461796.1

45. GTP:uridine 5'-phosphotransferase, EC 2.7.1.48
   GTP + Uridine => GDP + H+ + UMP  (cytosol)
   Genes: ACDE48_RS12225 or WP_078783993.1

46. ATP:uridine 5'-phosphotransferase, EC 2.7.1.48
   ATP + Uridine => ADP + H+ + UMP  (cytosol)
   Genes: ACDE48_RS12225 or WP_078783993.1

47. ATP:UDP phosphotransferase, EC 2.7.4.6
   ATP + UDP => ADP + UTP  (cytosol)

48. Uridine triphosphate pyrophosphohydrolase, EC 3.6.1.19, 3.6.1.8
   H2O + UTP => PPi + 2 H+ + UMP  (cytosol)
   Genes: WP_270460656.1

49. UTP:L-glutamine amido-ligase (ADP-forming), EC 6.3.4.2
   H2O + ATP + L-Glutamine + UTP => ADP + Phosphate + L-Glutamate + CTP + 2 H+  (cytosol)
   Genes: WP_270459979.1

50. UTP:ammonia ligase(ADP-forming), EC 6.3.4.2
   ATP + NH3 + UTP => ADP + Phosphate + CTP + 2 H+  (cytosol)
   Genes: WP_270459979.1

51. UTP:cytidine 5'-phosphotransferase, EC 2.7.1.48
   UTP + Cytidine => UDP + CMP + H+  (cytosol)
   Genes: ACDE48_RS12225 or WP_078783993.1